One subsystem of 1382926.3 (emmamglass/Bacterial_Pathogens_GENRE_Database), a genome-scale metabolic model of Helicobacter pylori oki828: 3 reactions and 4 genes.
The model file names no subsystems; reactions are grouped by the subsystem or pathway that their identifiers have in BiGG, VMH, KEGG or MetaCyc, so a group may be only a fragment of its pathway.
Identifiers like hpyl:HPOK310_0714 are KEGG genes, often of other species, which seem to stand in for this genome's matching genes.

1. UDP-N-acetylmuramate:L-alanine ligase (ADP-forming), EC 6.3.2.8
   UDP-MurNAc + ATP + L-Alanine → UDP-N-acetylmuramoyl-L-alanine + ADP + Phosphate + H+  (cytosol)
   Genes: hpyl:HPOK310_0714 or hpye:HPOKI154_03190

2. UDP-N-acetylmuramoyl-L-alanine:D-glutamate ligase(ADP-forming), EC 6.3.2.9
   D-Glutamate + UDP-N-acetylmuramoyl-L-alanine + ATP → UDP-N-acetylmuramoyl-L-alanyl-D-glutamate + ADP + Phosphate + H+  (cytosol)
   Genes: hpye:HPOKI154_02690

3. Glutamate Racemase, EC 5.1.1.3
   L-Glutamate ⇌ D-Glutamate  (cytosol)
   Genes: hpyg:HPOKI673_02795

Subsystem: D-Glutamine and D-glutamate metabolism